Cardiolipin Biosynthesis CL(22:5(7Z,10Z,13Z,16Z,19Z)/18:2(9Z,12Z)/20:5(5Z,8Z,11Z,14Z,17Z)/20:2(11Z,14Z)) (SMP0325581)

Organism: Mus musculus
Category: Metabolite Pathway / Metabolic

Summary
Cardiolipin (CL) is an important component of the inner mitochondrial membrane where it constitutes about 20% of the total lipid composition. It is essential for the optimal function of numerous enzymes that are involved in mitochondrial energy metabolism (Wikipedia). Cardiolipin biosynthesis occurs mainly in the mitochondria, but there also exists an alternative synthesis route for CDP-diacylglycerol that takes place in the endoplasmic reticulum. This second route may supplement this pathway. All membrane-localized enzymes are coloured dark green in the image. First, dihydroxyacetone phosphate (or glycerone phosphate) from glycolysis is used by the cytosolic enzyme glycerol-3-phosphate dehydrogenase [NAD(+)] to synthesize sn-glycerol 3-phosphate. Second, the mitochondrial outer membrane enzyme glycerol-3-phosphate acyltransferase esterifies an acyl-group to the sn-1 position of sn-glycerol 3-phosphate to form 1-acyl-sn-glycerol 3-phosphate (lysophosphatidic acid or LPA). Third, the enzyme 1-acyl-sn-glycerol-3-phosphate acyltransferase converts LPA into phosphatidic acid (PA or 1,2-diacyl-sn-glycerol 3-phosphate) by esterifying an acyl-group to the sn-2 position of the glycerol backbone. PA is then transferred to the inner mitochondrial membrane to continue cardiolipin synthesis. Fourth, magnesium-dependent phosphatidate cytidylyltransferase catalyzes the conversion of PA into CDP-diacylglycerol. Fifth, CDP-diacylglycerol--glycerol-3-phosphate 3-phosphatidyltransferase synthesizes phosphatidylglycerophosphate (PGP). Sixth, phosphatidylglycerophosphatase and protein-tyrosine phosphatase dephosphorylates PGP to form phosphatidylglycerol (PG). Last, cardiolipin synthase catalyzes the synthesis of cardiolipin by transferring a phosphatidyl group from a second CDP-diacylglycerol to PG. It requires a divalent metal cation cofactor.

Proteins
Glycerol-3-phosphate dehydrogenase [NAD(+)], cytoplasmic (Gpd1, P13707); Glycerol-3-phosphate dehydrogenase [NAD(+)], cytoplasmic (Gpd1, Q5DTS5); 1-Acyl-sn-glycerol-3-phosphate acyltransferase epsilon (Agpat5, Q9D1E8); 1-acyl-sn-glycerol-3-phosphate acyltransferase epsilon (Agpat5, Q8CGN6); Phosphatidate cytidylyltransferase 2 (Cds2, Q99L43); Phosphatidate cytidylyltransferase 2 (Cds2, Q6NSU1); CDP-diacylglycerol--glycerol-3-phosphate 3-phosphatidyltransferase, mitochondrial (Pgs1, Q8BHF7); CDP-diacylglycerol--glycerol-3-phosphate 3-phosphatidyltransferase, mitochondrial (Pgs1, Q8R4R7); Phosphatidylglycerophosphatase and protein-tyrosine phosphatase 1 (Ptpmt1, Q66GT5); Phosphatidylglycerophosphatase and protein-tyrosine phosphatase 1 (Ptpmt1, Q9D622); Glycerol-3-phosphate acyltransferase; Cardiolipin synthase

Genes in the diagram
Gpam, Crls1

Metabolites
CDP-DG(22:5(7Z,10Z,13Z,16Z,19Z)/18:2(9Z,12Z)); Clupanodonoyl-CoA; Coenzyme A; Cytidine monophosphate; Cytidine triphosphate; Dihydroxyacetone phosphate; Glycerol 3-phosphate; Hydrogen Ion; Linoleoyl-CoA; LysoPA(22:5(7Z,10Z,13Z,16Z,19Z)/0:0); NAD; NADH; PA(22:5(7Z,10Z,13Z,16Z,19Z)/18:2(9Z,12Z)); PG(16:0/16:0); PGP(22:5(7Z,10Z,13Z,16Z,19Z)/18:2(9Z,12Z)); Phosphate; Pyrophosphate; Water

Reactions among these elements
1. Dihydroxyacetone phosphate + NADH => Glycerol 3-phosphate + NAD; catalysed by Glycerol-3-phosphate dehydrogenase [NAD(+)], cytoplasmic (Gpd1)
2. Clupanodonoyl-CoA + Glycerol 3-phosphate => Coenzyme A + LysoPA(22:5(7Z,10Z,13Z,16Z,19Z)/0:0); catalysed by Glycerol-3-phosphate acyltransferase (Gpam)
3. LysoPA(22:5(7Z,10Z,13Z,16Z,19Z)/0:0) + Linoleoyl-CoA => PA(22:5(7Z,10Z,13Z,16Z,19Z)/18:2(9Z,12Z)) + Coenzyme A; catalysed by 1-Acyl-sn-glycerol-3-phosphate acyltransferase epsilon (Agpat5)
4. Cytidine triphosphate + PA(22:5(7Z,10Z,13Z,16Z,19Z)/18:2(9Z,12Z)) => Pyrophosphate + CDP-DG(22:5(7Z,10Z,13Z,16Z,19Z)/18:2(9Z,12Z)); catalysed by Phosphatidate cytidylyltransferase 2 (Cds2)
5. CDP-DG(22:5(7Z,10Z,13Z,16Z,19Z)/18:2(9Z,12Z)) + Glycerol 3-phosphate => PGP(22:5(7Z,10Z,13Z,16Z,19Z)/18:2(9Z,12Z)) + Cytidine monophosphate; catalysed by CDP-diacylglycerol--glycerol-3-phosphate 3-phosphatidyltransferase, mitochondrial (Pgs1)

References
PMID 3027100, PMID 3755721, PMID 3015943, PMID 1721057, PMID 16682971, PMID 16141072